ecoli_k12-draft (kshitijtandon/fisabio-gapseq-workshop): ethylbenzene degradation (anaerobic)
Organism: an organism or community that the file does not name
19 reactions and 5 genes.

1. Succinyl-CoA:acetyl-CoA C-acyltransferase, EC 2.3.1.16
   CoA + 3-Oxoadipyl-CoA => Acetyl-CoA + Succinyl-CoA  (cytosol)
   Genes: NP_415915.1 or NP_416728.1 or NP_416844.1 or NP_417321.2 or YP_026272.1

2. acetyl-CoA:propanoyl-CoA 2-C-acetyltransferase, EC 2.3.1.16
   Acetyl-CoA + Propionyl-CoA <=> CoA + 2-Methylacetoacetyl-CoA  (cytosol)
   Genes: NP_415915.1 or NP_416728.1 or NP_416844.1 or NP_417321.2 or YP_026272.1

3. butanoyl-CoA:acetyl-CoA C-butanoyltransferase, EC 2.3.1.16, 2.3.1.9
   Acetyl-CoA + Butyryl-CoA <=> CoA + 3-Oxohexanoyl-CoA  (cytosol)
   Genes: NP_415915.1 or NP_416728.1 or NP_416844.1 or NP_417321.2 or YP_026272.1

4. Octanoyl-CoA:acetyl-CoA C-acyltransferase, EC 2.3.1.16
   Acetyl-CoA + Octanoyl-CoA <=> CoA + 3-Oxodecanoyl-CoA  (cytosol)
   Genes: NP_415915.1 or NP_416728.1 or NP_416844.1 or NP_417321.2 or YP_026272.1

5. myristoyl-CoA:acetylCoA C-myristoyltransferase, EC 2.3.1.16
   Acetyl-CoA + Myristoyl-CoA <=> CoA + 3-Oxopalmitoyl-CoA  (cytosol)
   Genes: NP_415915.1 or NP_416728.1 or NP_416844.1 or NP_417321.2 or YP_026272.1

6. Decanoyl-CoA:acetyl-CoA C-acyltransferase, EC 2.3.1.16
   Acetyl-CoA + Decanoyl-CoA <=> CoA + 3-Oxododecanoyl-CoA  (cytosol)
   Genes: NP_415915.1 or NP_416728.1 or NP_416844.1 or NP_417321.2 or YP_026272.1

7. Hexanoyl-CoA:acetyl-CoA C-acyltransferase, EC 2.3.1.16
   Acetyl-CoA + Hexanoyl-CoA <=> CoA + 3-Oxooctanoyl-CoA  (cytosol)
   Genes: NP_415915.1 or NP_416728.1 or NP_416844.1 or NP_417321.2 or YP_026272.1

8. rxn03796, EC 2.3.1.16
   CoA + Benzoyl acetyl-CoA <=> H+ + Acetyl-CoA + Benzoyl-CoA  (cytosol)
   Genes: NP_415915.1 or NP_416728.1 or NP_416844.1 or NP_417321.2 or YP_026272.1

9. Acyl-CoA:acetyl-CoA C-acyltransferase, EC 2.3.1.16
   Acetyl-CoA + Acyl-CoA <=> CoA + 3-Oxoacyl-CoA  (cytosol)
   Genes: NP_415915.1 or NP_416728.1 or NP_416844.1 or NP_417321.2 or YP_026272.1

10. Lauroyl-CoA:acetyl-CoA C-acyltransferase, EC 2.3.1.16
   Acetyl-CoA + Lauroyl-CoA <=> CoA + 3-Oxotetradecanoyl-CoA  (cytosol)
   Genes: NP_415915.1 or NP_416728.1 or NP_416844.1 or NP_417321.2 or YP_026272.1

11. rxn07681, EC 2.3.1.16
   Acetyl-CoA + OPC6-CoA <=> CoA + 3-Oxo-OPC8-CoA  (cytosol)
   Genes: NP_415915.1 or NP_416728.1 or NP_416844.1 or NP_417321.2 or YP_026272.1

12. rxn07685, EC 2.3.1.16
   Acetyl-CoA + OPC4-CoA <=> CoA + 3-Oxo-OPC6-CoA  (cytosol)
   Genes: NP_415915.1 or NP_416728.1 or NP_416844.1 or NP_417321.2 or YP_026272.1

13. rxn07689, EC 2.3.1.16
   Acetyl-CoA + (+)-7-Isojasmonic acid CoA <=> CoA + 3-Oxo-OPC4-CoA  (cytosol)
   Genes: NP_415915.1 or NP_416728.1 or NP_416844.1 or NP_417321.2 or YP_026272.1

14. rxn07727, EC 2.3.1.16
   Acetyl-CoA + (4Z,7Z,10Z,13Z,16Z,19Z)-Docosahexaenoyl-CoA <=> CoA + (6Z,9Z,12Z,15Z,18Z,21Z)-3-Oxotetracosahexa-6,9,12,15,18,21-enoyl-CoA  (cytosol)
   Genes: NP_415915.1 or NP_416728.1 or NP_416844.1 or NP_417321.2 or YP_026272.1

15. rxn07743, EC 2.3.1.16
   Acetyl-CoA + (4Z,7Z,10Z,13Z,16Z)-Docosapentaenoyl-CoA <=> CoA + (6Z,9Z,12Z,15Z,18Z)-3-Oxotetracosapenta-6,9,12,15,18-enoyl-CoA  (cytosol)
   Genes: NP_415915.1 or NP_416728.1 or NP_416844.1 or NP_417321.2 or YP_026272.1

16. 7-methyl-3-oxo-6-octenoyl-CoA:acetyl-CoA C-acyltransferase, EC 2.3.1.16
   CoA + 7-Methyl-3-oxo-6-octenoyl-CoA <=> Acetyl-CoA + 5-Methylhex-4-enoyl-CoA  (cytosol)
   Genes: NP_415915.1 or NP_416728.1 or NP_416844.1 or NP_417321.2 or YP_026272.1

17. 3-methylcrotonyl-CoA:acetyl-CoA C-acyltransferase, EC 2.3.1.16
   CoA + 5-Methyl-3-oxo-4-hexenoyl-CoA <=> H+ + Acetyl-CoA + Dimethylacryloyl-CoA  (cytosol)
   Genes: NP_415915.1 or NP_416728.1 or NP_416844.1 or NP_417321.2 or YP_026272.1

18. acetyl-CoA C-acyltransferase, putative / 3-ketoacyl-CoA thiolase, putative, EC 2.3.1.16
   CoA + 3alpha,7alpha-Dihydroxy-5beta-24-oxocholestanoyl-CoA => Propionyl-CoA + Chenodeoxyglycocholoyl-CoA  (cytosol)
   Genes: NP_415915.1 or NP_416728.1 or NP_416844.1 or NP_417321.2 or YP_026272.1

19. 3-ketoacyl-CoA thiolase, EC 2.3.1.16
   CoA + 3-Oxostearoyl-CoA => H+ + Acetyl-CoA + Palmitoyl-CoA  (cytosol)
   Genes: NP_415915.1 or NP_416728.1 or NP_416844.1 or NP_417321.2 or YP_026272.1